One subsystem of Path2Models BMID000000142450, a genome-scale metabolic model of Lactococcus garvieae (strain Lg2): 3 reactions and 2 genes.
The model assigns no subsystems; reactions are grouped by the KEGG pathway of their KEGG reaction, so a group may be only a fragment of its pathway. Arrows are two-way because the pipeline did not curate directions.

reaction | equation | compartment | EC | gene rule | PMID
L-Glutamate:ammonia ligase (ADP-forming) | H(+) + L-glutamine zwitterion + ADP + phosphate <-> NH4(+) + ATP + L-glutamate | intracellular | 6.3.1.2 | LCGL_1910 | -
Carbon-dioxide:ammonia ligase (ADP-forming,carbamate-phosphorylating) | 3 H(+) + carbamoyl phosphate(2-) + 2 ADP + phosphate <-> CO(2) + NH4(+) + H2O + 2 ATP | intracellular | 6.3.4.16 | LCGL_0092 | -
ATP:carbamate phosphotransferase | ATP + carbamate <-> carbamoyl phosphate(2-) + ADP | intracellular | 2.7.2.2, 6.3.4.16 | LCGL_0092 | -

Genes: LCGL_1910, LCGL_0092

Subsystem: Nitrogen metabolism